One subsystem of bin_084 (David-Lee86/min-com-choc), a genome-scale metabolic model of an organism or community that the file does not name: 6 reactions and 8 genes.

1. RXN-20789
   UDP-N-acetyl-α-D-glucosamine + a (3R)-3-hydroxydecanoyl-[acp] → UDP-3-O-[(3R)-3-hydroxydecanoyl]-N-acetyl-α-D-glucosamine + a soluble [acyl-carrier protein]  (cytosol)
   Genes: bin_084_contig2_428173_428961_+

2. RXN-20788
   UDP-3-O-[(3R)-3-hydroxydecanoyl]-N-acetyl-α-D-glucosamine + H2O → UDP-3-O-[(3R)-3-hydroxydecanoyl]-α-D-glucosamine + acetate  (cytosol)
   Genes: bin_084_contig2_355192_356109_+

3. RXN-20787
   a (3R)-3-hydroxydodecanoyl-[acp] + UDP-3-O-[(3R)-3-hydroxydecanoyl]-α-D-glucosamine → UDP-2-N-[(3R)-3-hydroxydodecanoyl]-3-O-[(3R)-3-hydroxydecanoyl]-α-D-glucosamine + a soluble [acyl-carrier protein] + H+  (cytosol)
   Genes: bin_084_contig2_426524_427549_+

4. RXN-20785
   lipid X (P. putida) + UDP-2-N-[(3R)-3-hydroxydodecanoyl]-3-O-[(3R)-3-hydroxydecanoyl]-α-D-glucosamine → lipid A disaccharide (P. putida) + UDP + H+  (cytosol)
   Genes: bin_084_contig2_428965_430110_+

5. RXN-20784
   lipid A disaccharide (P. putida) + ATP → lipid IVA (P. putida) + ADP + H+  (cytosol)
   Genes: (bin_084_contig1_443346_443999_-) or (bin_084_contig1_443017_443382_-)

6. RXN-20786
   UDP-2-N-[(3R)-3-hydroxydodecanoyl]-3-O-[(3R)-3-hydroxydecanoyl]-α-D-glucosamine + H2O → lipid X (P. putida) + UMP + 2 H+  (cytosol)
   Genes: (bin_084_contig1_664094_664384_+) or (bin_084_contig1_664330_664773_+)

Genes: bin_084_contig1_443346_443999_-, bin_084_contig1_443017_443382_-, bin_084_contig2_428965_430110_+, bin_084_contig2_428173_428961_+, bin_084_contig1_664094_664384_+, bin_084_contig1_664330_664773_+, bin_084_contig2_426524_427549_+, bin_084_contig2_355192_356109_+

Subsystem: lipid IVA biosynthesis (P. putida)